Pentose phosphate pathway in an organism or community that the file does not name
Subsystem of mutant_rpe (IdunBurgos/SteadierCom-Case-Studies), a genome-scale metabolic model of an organism or community that the file does not name. It holds 12 reactions and 14 genes.
The model file names no subsystems; reactions are grouped by the subsystem or pathway that their identifiers have in BiGG, VMH, KEGG or MetaCyc, so a group may be only a fragment of its pathway.

- D-Glucose 6-phosphate + NADP+ <=> 6-phospho-D-glucono-1,5-lactone + H+ + NADPH in the cytosol. Glucose 6-phosphate dehydrogenase (EC 1.1.1.363, 1.1.1.49), encoded by zwf. Rhea 15842, 15843; KEGG R00835; MetaNetX MNXR99907.
- 6-phospho-D-glucono-1,5-lactone + H2O => 6-Phospho-D-gluconate + H+ in the cytosol. 6-phosphogluconolactonase (EC 3.1.1.31), encoded by pgl. Rhea 12559, 12556; KEGG R02035; MetaNetX MNXR102539.
- 6-Phospho-D-gluconate => 2-Dehydro-3-deoxy-D-gluconate 6-phosphate + H2O in the cytosol. 6-phosphogluconate dehydratase (EC 4.2.1.12), encoded by edd. Rhea 17280, 17278; KEGG R02036; MetaNetX MNXR97898.
- 2-Dehydro-3-deoxy-D-gluconate 6-phosphate => Glyceraldehyde 3-phosphate + Pyruvate in the cytosol. 2-dehydro-3-deoxy-phosphogluconate aldolase (EC 4.1.2.14, 4.1.2.55), encoded by eda. Rhea 17092, 17091; KEGG R05605; MetaNetX MNXR97897.
- Glyceraldehyde 3-phosphate + Sedoheptulose 7-phosphate <=> D-Erythrose 4-phosphate + D-Fructose 6-phosphate in the cytosol. Transaldolase (EC 2.2.1.2), encoded by talB or talA. Rhea 17056, 17055; KEGG R01827; MetaNetX MNXR104715.
- Sedoheptulose 1,7-bisphosphate <=> Dihydroxyacetone phosphate + D-Erythrose 4-phosphate in the cytosol. Sedoheptulose 1,7-bisphosphate D-glyceraldehyde-3-phosphate-lyase (EC 4.1.2.13), encoded by fbaA. Rhea 30167, 30170; KEGG R01829; MetaNetX MNXR99461.
- D-Erythrose 4-phosphate + D-Xylulose 5-phosphate <=> D-Fructose 6-phosphate + Glyceraldehyde 3-phosphate in the cytosol. Transketolase (EC 2.2.1.1), encoded by tktA or tktB. Rhea 27627, 27628; KEGG R01830; MetaNetX MNXR104869.
- Alpha-D-Ribose 5-phosphate + D-Xylulose 5-phosphate <=> Glyceraldehyde 3-phosphate + Sedoheptulose 7-phosphate in the cytosol. Transketolase (EC 2.2.1.1), encoded by tktA or tktB. MetaNetX MNXR104868.
- ATP + Sedoheptulose 7-phosphate => ADP + H+ + Sedoheptulose 1,7-bisphosphate in the cytosol. Phosphofructokinase (s7p) (EC 2.7.1.11), encoded by pfkA. Rhea 31445, 31446; KEGG R01843; MetaNetX MNXR102510.
- 6-Phospho-D-gluconate + NADP+ => CO2 + NADPH + D-Ribulose 5-phosphate in the cytosol. Phosphogluconate dehydrogenase (EC 1.1.1.44, 1.1.1.351), encoded by gnd. Rhea 10116, 10117; KEGG R01528; MetaNetX MNXR100389.
- D-Ribulose 5-phosphate => D-Xylulose 5-phosphate in the cytosol. Ribulose 5-phosphate 3-epimerase (EC 5.1.3.1), encoded by rpe. Rhea 13677, 13680; KEGG R01529; MetaNetX MNXR104083. Closed in the default model.
- Alpha-D-Ribose 5-phosphate <=> D-Ribulose 5-phosphate in the cytosol. Ribose-5-phosphate isomerase (EC 5.3.1.6), encoded by rpiA or rpiB. MetaNetX MNXR104084.